# Cardiolipin Biosynthesis CL(a-13:0/a-17:0/i-21:0/i-18:0) (SMP0044569, PW045473)

Organism: Homo sapiens
Category: Disease

## Description
Cardiolipin (CL) is an important component of the inner mitochondrial membrane where it constitutes about 20% of the total lipid composition. It is essential for the optimal function of numerous enzymes that are involved in mitochondrial energy metabolism. (Wikipedia) Cardiolipin biosynthesis occurs mainly in the mitochondria, but there also exists an alternative synthesis route for CDP-diacylglycerol that takes place in the endoplasmic reticulum. This second route may supplement this pathway. All membrane-localized enzymes are coloured dark green in the image. First, dihydroxyacetone phosphate (or glycerone phosphate) from glycolysis is used by the cytosolic enzyme glycerol-3-phosphate dehydrogenase [NAD(+)] to synthesize sn-glycerol 3-phosphate. Second, the mitochondrial outer membrane enzyme glycerol-3-phosphate acyltransferase esterifies an acyl-group to the sn-1 position of sn-glycerol 3-phosphate to form 1-acyl-sn-glycerol 3-phosphate (lysophosphatidic acid or LPA). Third, the enzyme 1-acyl-sn-glycerol-3-phosphate acyltransferase converts LPA into phosphatidic acid (PA or 1,2-diacyl-sn-glycerol 3-phosphate) by esterifying an acyl-group to the sn-2 position of the glycerol backbone. PA is then transferred to the inner mitochondrial membrane to continue cardiolipin synthesis. Fourth, magnesium-dependent phosphatidate cytidylyltransferase catalyzes the conversion of PA into CDP-diacylglycerol. Fifth, CDP-diacylglycerol--glycerol-3-phosphate 3-phosphatidyltransferase synthesizes phosphatidylglycerophosphate (PGP). Sixth, phosphatidylglycerophosphatase and protein-tyrosine phosphatase dephosphorylates PGP to form phosphatidylglycerol (PG). Last, cardiolipin synthase catalyzes the synthesis of cardiolipin by transferring a phosphatidyl group from a second CDP-diacylglycerol to PG. It requires a divalent metal cation cofactor. Newly synthesized cardiolipins undergo remodeling, a process carried out by the enzyme tafazzin. A mutated tafazzin gene disrupts this post-synthetic remodeling and causes Barth syndrome (BTHS), an X-linked human disease (PMID: 16973164). BTHS patients seem to lack acyl specificity and consequently, many potential cardiolipin species can exist (PMID: 16226238).

## Reactions
1. NADH + Dihydroxyacetone phosphate + Hydrogen Ion => NAD + Glycerol 3-phosphate; catalyst: Glycerol-3-phosphate dehydrogenase [NAD(+)], cytoplasmic (GPD1)
2. Anteisotridecanoyl-CoA + Glycerol 3-phosphate => Coenzyme A + LPA(a-13:0/0:0); catalyst: Glycerol-3-phosphate acyltransferase 1, mitochondrial (GPAM)
3. Anteisoheptadecanoyl-CoA + LPA(a-13:0/0:0) => Coenzyme A + PA(a-13:0/a-17:0); catalyst: 1-acyl-sn-glycerol-3-phosphate acyltransferase epsilon (AGPAT5)
4. Cytidine triphosphate + PA(a-13:0/a-17:0) => CDP-DG(a-13:0/a-17:0) + Pyrophosphate; catalyst: Phosphatidate cytidylyltransferase 2 (CDS2); EC 2.7.7.41
5. CDP-DG(a-13:0/a-17:0) + Glycerol 3-phosphate => Cytidine monophosphate + PGP(a-13:0/a-17:0); catalyst: CDP-diacylglycerol--glycerol-3-phosphate 3-phosphatidyltransferase, mitochondrial (PGS1); EC 2.7.8.5
6. Water + PGP(a-13:0/a-17:0) => PG(a-13:0/a-17:0) + Phosphate; catalyst: Phosphatidylglycerophosphatase and protein-tyrosine phosphatase 1 (PTPMT1)
7. PG(a-13:0/a-17:0) + CDP-DG(i-21:0/i-18:0) => Cytidine monophosphate + CL(a-13:0/a-17:0/i-21:0/i-18:0); catalyst: Cardiolipin synthase (CRLS1)

## Linked pathways
Glycolysis via Dihydroxyacetone phosphate

## Proteins
Phosphatidate cytidylyltransferase 2 (CDS2, O95674); Cardiolipin synthase (CRLS1, Q9UJA2); CDP-diacylglycerol--glycerol-3-phosphate 3-phosphatidyltransferase, mitochondrial (PGS1, Q32NB8); Glycerol-3-phosphate acyltransferase 1, mitochondrial (GPAM, Q9HCL2); Glycerol-3-phosphate dehydrogenase [NAD(+)], cytoplasmic (GPD1, P21695); Phosphatidylglycerophosphatase and protein-tyrosine phosphatase 1 (PTPMT1, Q8WUK0); 1-acyl-sn-glycerol-3-phosphate acyltransferase epsilon (AGPAT5, Q9NUQ2)

## Metabolites
Anteisoheptadecanoyl-CoA; Anteisotridecanoyl-CoA; CDP-DG(a-13:0/a-17:0); CDP-DG(i-21:0/i-18:0); CL(a-13:0/a-17:0/i-21:0/i-18:0); Coenzyme A; Cytidine monophosphate; Cytidine triphosphate; Dihydroxyacetone phosphate; Glycerol 3-phosphate; Hydrogen Ion; LPA(a-13:0/0:0); NAD; NADH; PA(a-13:0/a-17:0); PG(a-13:0/a-17:0); PGP(a-13:0/a-17:0); Phosphate; Pyrophosphate; Water

## References
PMID 16678169, PMID 21173190, PMID 22409430, PMID 18238778, PMID 16460752, PMID 24549054, PMID 7772607, PMID 14702039, PMID 17974005